One subsystem of Path2Models BMID000000141509, a genome-scale metabolic model of Clostridium thermocellum (strain ATCC 27405 / DSM 1237): 2 reactions and 2 genes.
The model assigns no subsystems; reactions are grouped by the KEGG pathway of their KEGG reaction, so a group may be only a fragment of its pathway. Arrows are two-way because the pipeline did not curate directions.

reaction | equation | compartment | EC | gene rule | PMID
Penicillin hydrolase | H2O + penicillin <=> penicilloic acid | intracellular | 3.5.2.6 | CTHE_RS06090 [Cthe_1169] | -
Cephalosporin-C acetylhdrolase | H(+) + deacetylcephalosporin C(1-) + acetate <=> cephalosporin C(1-) + H2O | intracellular | 3.1.1.41 | CTHE_RS15965 [Cthe_3063] | -

Subsystem: Penicillin and cephalosporin biosynthesis